Glycerolipid metabolism in Corynebacterium accolens
Subsystem of 38284.26 (emmamglass/ProbioticsAndWomensHealth), a genome-scale metabolic model of Corynebacterium accolens. It holds 9 reactions and 16 genes.
The model file names no subsystems; reactions are grouped by the subsystem or pathway that their identifiers have in BiGG, VMH, KEGG or MetaCyc, so a group may be only a fragment of its pathway.
Identifiers like mab:MAB_4351 are KEGG genes, often of other species, which seem to stand in for this genome's matching genes.

- Triglyceride + H2O <=> 1,2-Diacyl-sn-glycerol + Fatty acid + H+ in the cytosol. Triacylglycerol acylhydrolase (EC 3.1.1.3), encoded by mab:MAB_4351 or cstr:CBE89_00560.
- CoA + Triglyceride <=> 1,2-Diacyl-sn-glycerol + Acyl-CoA in the cytosol. Acyl-Coa:1,2-Diacyl-Sn-Glycerol O-Acyltransferase (EC 2.3.1.20), encoded by csp:WM42_1639 or camg:CAMM_01810 or gta:BCM27_01545 or csta:CSTAT_01790 or gom:D7316_03457.
- H2O + 1,2-Diacyl-sn-glycerol <=> Glyceride + Carboxylic acid + H+ in the cytosol. Diacylglycerol Acylhydrolase (EC 3.1.1.3, 3.1.1.79), encoded by mab:MAB_4351 or cstr:CBE89_00560.
- H2O + Glyceride <=> Carboxylic acid + H+ + Glycerol in the cytosol. Monoacylglycerol Acylhydrolase (EC 3.1.1.23, 3.1.1.79), encoded by has:Halsa_0899.
- Glycerol + ATP <=> ADP + H+ + Glycerol-3-phosphate in the cytosol. ATP:glycerol 3-phosphotransferase (EC 2.7.1.30), encoded by car:cauri_2388.
- Glycerol-3-phosphate + H2O => Glycerol + Phosphate in the cytosol. Sn-Glycerol-3-Phosphate Phosphohydrolase (EC 3.1.3.21), encoded by cfc:CFLV_06035 or gpo:GPOL_c25970 or vpn:A21D_00453.
- ATP + 1,2-Diacyl-sn-glycerol <=> 1,2-diacyl-sn-glycerol 3-phosphate + ADP + H+ in the cytosol. ATP:1,2-diacylglycerol 3-phosphotransferase (EC 2.7.1.107), encoded by bcn:Bcen_1660 or azz:DEW08_09995.
- Glycerone + ATP <=> ADP + H+ + Glycerone-phosphate in the cytosol. ATP:glycerone phosphotransferase (EC 2.7.1.29), encoded by cee:CENDO_00155.
- H2O + NAD + D-Glyceraldehyde => Glycerate + NADH + 2 H+ in the cytosol. D-Glyceraldehyde:Nad+ Oxidoreductase (EC 1.2.1.3), encoded by sld:T261_0279.